# Glutathione metabolism - Sphingobium sp. RSMS
KEGG pathway sprs00480
Organism: Sphingobium sp. RSMS (Prokaryotes > Bacteria > Alphaproteobacteria > Sphingobium)
The steps and any description are KEGG's general ones. This genome's genes are matched to them by orthology.
Only part of this genome's gene assignments is listed here.
Class: Metabolism > Metabolism of other amino acids

[Reactions]
* gamma-L-Glutamyl-L-cysteine => Glutathione. ATP + gamma-L-Glutamyl-L-cysteine + Glycine <=> ADP + Orthophosphate + Glutathione (R00497, EC 6.3.2.3). Catalysed by glutathione synthase: gshB (EGM87_11035).
* NADPH + Glutathione disulfide => NADP+ + Glutathione. 2 Glutathione + NADP+ <=> Glutathione disulfide + NADPH + H+ (R00115, EC 1.8.1.7). Catalysed by glutathione reductase (NADPH): gor (EGM87_06105).
* Glutathione => Cys-Gly + L-Glutamate. Glutathione + H2O <=> Cys-Gly + L-Glutamate (R00494, EC 3.4.19.13). Catalysed by gamma-glutamyltranspeptidase / glutathione hydrolase: ggt (EGM87_13260), EGM87_21440.
* Cys-Gly => Glycine + L-Cysteine. Cys-Gly + H2O <=> L-Cysteine + Glycine (R00899, EC 3.4.11.2). Catalysed by aminopeptidase N: pepN (EGM87_14845).
* Glutathione + L-Amino acid => (5-L-Glutamyl)-L-amino acid + Cys-Gly. Glutathione + L-Amino acid <=> Cys-Gly + (5-L-Glutamyl)-L-amino acid (R01262, EC 2.3.2.2). Catalysed by gamma-glutamyltranspeptidase / glutathione hydrolase: ggt, EGM87_21440.
* R-S-Glutathione => R-S-Cysteinylglycine + L-Glutamate. R-S-Glutathione + H2O <=> R-S-Cysteinylglycine + L-Glutamate (R03916, EC 2.3.2.2). Catalysed by gamma-glutamyltranspeptidase / glutathione hydrolase: ggt, EGM87_21440.
* R-S-Cysteinylglycine => S-Substituted L-cysteine + Glycine. R-S-Cysteinylglycine + H2O <=> S-Substituted L-cysteine + Glycine (R04951, EC 3.4.11.2). Catalysed by aminopeptidase N: pepN.
* NADP+ => NADPH. Isocitrate + NADP+ <=> 2-Oxoglutarate + CO2 + NADPH + H+ (R00267, EC 1.1.1.42). Catalysed by isocitrate dehydrogenase: EGM87_01435.
* NADP+ => NADPH. beta-D-Glucose 6-phosphate + NADP+ <=> D-Glucono-1,5-lactone 6-phosphate + NADPH + H+ (R02736, EC 1.1.1.363, 1.1.1.49). Catalysed by glucose-6-phosphate 1-dehydrogenase: zwf (EGM87_07615).
